Transport, glyoxysome in an organism or community that the file does not name
Subsystem of iRC1080 (opencobra/m_model_collection), a genome-scale metabolic model of an organism or community that the file does not name. It holds 12 reactions and 10 genes.
The model file names no subsystems; reactions are grouped by the subsystem or pathway that their identifiers have in BiGG, VMH, KEGG or MetaCyc, so a group may be only a fragment of its pathway.

1. 2-Phosphoglycolate transport via passive diffusion, glyoxysomal
   2-Phosphoglycolate [glyoxysome] <-> 2-Phosphoglycolate [cytosol]

2. Acetyl-CoA:CoA antiporter, glyoxysomal
   Acetyl-CoA [cytosol] + Coenzyme A [glyoxysome] <-> Acetyl-CoA [glyoxysome] + Coenzyme A [cytosol]
   Genes: CRv4_Au5.s7.g14228.t1

3. Asparagine/H+ symporter, glyoxysomal
   L-Asparagine [cytosol] + H+ [cytosol] <-> 2 H+ [glyoxysome] + L-Asparagine [glyoxysome]
   Genes: CRv4_Au5.s3.g10521.t1

4. Amino acid transporter (asp-L), glyoxysomal
   H+ [glyoxysome] + L-Aspartate [glyoxysome] <-> H+ [cytosol] + L-Aspartate [cytosol]
   Genes: CRv4_Au5.s6.g12686.t1

5. citrate transport, glyoxysome
   Citrate [cytosol] <-> Citrate [glyoxysome]

6. fatty acyl-CoA peroxisomal transport via ABC system (4:0)
   H2O [cytosol] + ATP [cytosol] + Butanoyl-CoA [glyoxysome] -> Phosphate [cytosol] + H+ [cytosol] + ADP [cytosol] + Butanoyl-CoA [cytosol]

7. formate transport out via proton symport, glyoxysomal
   H+ [glyoxysome] + Formate [glyoxysome] -> H+ [cytosol] + Formate [cytosol]
   Genes: CRv4_Au5.s1.g1213.t1 or CRv4_Au5.s3.g11354.t1 or CRv4_Au5.s7.g14150.t1

8. 10-Formyltetrahydrofolate glyoxysomal transport via diffusion
   10-Formyltetrahydrofolate [cytosol] <-> 10-Formyltetrahydrofolate [glyoxysome]

9. Neutral amino acid transporter (ala-L), glyoxysomal
   Sodium [cytosol] + L-Alanine [cytosol] <-> L-Alanine [glyoxysome] + Sodium [glyoxysome]
   Genes: CRv4_Au5.s2.g9042.t1

10. Amino acid transporter (ala-L), glyoxysomal
   L-Alanine [cytosol] + H+ [cytosol] <-> H+ [glyoxysome] + L-Alanine [glyoxysome]
   Genes: CRv4_Au5.s1.g1788.t1 or CRv4_Au5.s7.g14019.t1

11. Amino acid transporter (gly), glyoxysomal
   H+ [cytosol] + Glycine [cytosol] <-> H+ [glyoxysome] + Glycine [glyoxysome]
   Genes: CRv4_Au5.s1.g1788.t1 or CRv4_Au5.s7.g14019.t1

12. 5,10-Methenyltetrahydrofolate uptake carrier, glyoxysome
   5,10-Methenyltetrahydrofolate [cytosol] <-> 5,10-Methenyltetrahydrofolate [glyoxysome] + H+ [glyoxysome]
   Genes: CRv4_Au5.s1.g1126.t1